Path2Models BMID000000142258: Benzoate degradation
Organism: Thermoanaerobacterium thermosaccharolyticum M0795
4 reactions and 4 genes.
The model assigns no subsystems; reactions are grouped by the KEGG pathway of their KEGG reaction, so a group may be only a fragment of its pathway. Arrows are two-way because the pipeline did not curate directions.

reaction | equation | compartment | EC | gene rule | PMID
MNXR341_i: Acetyl-CoA:acetyl-CoA C-acetyltransferase | CoA + acetoacetyl-CoA(4-) <-> 2 acetyl-CoA(4-) | intracellular | 2.3.1.16, 2.3.1.9 | Thethe_01663 | -
MNXR353_i: acetaldehyde:NAD+ oxidoreductase (CoA-acetylating) | H(+) + NADH(2-) + acetyl-CoA(4-) <-> CoA + acetaldehyde + NAD(+) | intracellular | 1.2.1.10 | Thethe_02686 | -
MNXR5688_i: (S)-3-Hydroxybutanoyl-CoA:NADP+ oxidoreductase | H(+) + acetoacetyl-CoA(4-) + NADPH <-> (S)-3-hydroxybutanoyl-CoA(4-) + NADP(+) | intracellular | 1.1.1.157, 1.1.1.35 | Thethe_01664 | -
MNXR1863_i: (S)-3-Hydroxybutanoyl-CoA hydro-lyase | H2O + crotonoyl-CoA(4-) <-> (S)-3-hydroxybutanoyl-CoA(4-) | intracellular | 4.2.1.-, 4.2.1.116, 4.2.1.17, 4.2.1.55 | Thethe_01668 | -